Ascorbate and aldarate metabolism in an organism or community that the file does not name
Subsystem of S3_minglc_871_04-11-2021 (andreas-wagner-uzh/community-assembly-2022), a genome-scale metabolic model of an organism or community that the file does not name. It holds 5 reactions.
The model file names no subsystems; reactions are grouped by the subsystem or pathway that their identifiers have in BiGG, VMH, KEGG or MetaCyc, so a group may be only a fragment of its pathway.

1. NADH:monodehydroascorbate oxidoreductase
   NAD + 2 L-Ascorbate -> NADH + H+ + 2 Monodehydroascorbate  (cytosol)

2. D-Glucuronolactone:NAD+ oxidoreductase
   2 H2O + NAD + Glucurone <-> NADH + H+ + glcr  (cytosol)

3. L-Gulono-1,4-lactone lactonohydrolase
   H2O + L-Gulonolactone <-> Gulonate  (cytosol)

4. rxn05974
   Pyruvate + glyclt <-> H2O + (4S)-5-Hydroxy-2,4-dioxopentanoate  (cytosol)

5. L-Dehydroascorbate lactonohydrolase
   H2O + Dehydroascorbate -> 23doguln  (cytosol)